Pathway: Nicotinate and nicotinamide metabolism - Ectopseudomonas mendocina NK-01
KEGG pathway pmk00760
Organism: Ectopseudomonas mendocina NK-01 (Prokaryotes > Bacteria > other Gammaproteobacteria > Ectopseudomonas)
Genes are placed on KEGG's reference pathway by orthology. The organism may not use every step.
Class: Metabolism > Metabolism of cofactors and vitamins

[NAD biosynthesis, aspartate => quinolinate => NAD (module M00115, complete in this genome)]
1. L-Aspartate => Iminoaspartate. L-Aspartate + Oxygen <=> Iminoaspartate + Hydrogen peroxide (R00481, EC 1.4.3.16). Catalysed by L-aspartate oxidase: MDS_1521.
2. Iminoaspartate => Quinolinate. Quinolinate + 2 H2O + Orthophosphate <=> Iminoaspartate + Glycerone phosphate (R04292, EC 2.5.1.72). Catalysed by quinolinate synthase: MDS_1316.
3. Quinolinate => Nicotinate D-ribonucleotide. Nicotinate D-ribonucleotide + Diphosphate + CO2 <=> Quinolinate + 5-Phospho-alpha-D-ribose 1-diphosphate (R03348, EC 2.4.2.19). Catalysed by nicotinate-nucleotide pyrophosphorylase (carboxylating): MDS_0892.
4. Nicotinate D-ribonucleotide <=> Deamino-NAD+. ATP + Nicotinate D-ribonucleotide <=> Diphosphate + Deamino-NAD+ (R03005, EC 2.7.7.1, 2.7.7.18). Catalysed by nicotinate-nucleotide adenylyltransferase: MDS_4106; HTH-type transcriptional regulator, transcriptional repressor of NAD biosynthesis genes: MDS_1611.
5. Deamino-NAD+ => NAD+. ATP + Deamino-NAD+ + Ammonia <=> AMP + Diphosphate + NAD+ (R00189, EC 6.3.1.5). Catalysed by NAD+ synthase: MDS_1466.

[Further reactions]
Succinate semialdehyde => Succinate. Succinate semialdehyde + NAD+ + H2O <=> Succinate + NADH + H+ (R00713, EC 1.2.1.16). Catalysed by succinate-semialdehyde dehydrogenase / glutarate-semialdehyde dehydrogenase: MDS_4334, MDS_0285.
Succinate semialdehyde => Succinate. Succinate semialdehyde + NADP+ + H2O <=> Succinate + NADPH + H+ (R00714, EC 1.2.1.16, 1.2.1.79). Catalysed by succinate-semialdehyde dehydrogenase / glutarate-semialdehyde dehydrogenase: MDS_4334, MDS_0285.
Nicotinate D-ribonucleotide <=> Nicotinate. Nicotinate D-ribonucleotide + Diphosphate + ADP + Orthophosphate <=> Nicotinate + 5-Phospho-alpha-D-ribose 1-diphosphate + ATP + H2O + H+ (R01724, EC 6.3.4.21). Catalysed by nicotinate phosphoribosyltransferase: MDS_1467.
Nicotinate D-ribonucleotide => Nicotinate D-ribonucleoside. Nicotinate D-ribonucleotide + H2O <=> Nicotinate D-ribonucleoside + Orthophosphate (R03346, EC 3.1.3.5). Catalysed by 5'-nucleotidase: MDS_2657; 5'/3'-nucleotidase: MDS_3301; 5'-nucleotidase / UDP-sugar diphosphatase: MDS_1089.
Deamino-NAD+ => Nicotinate D-ribonucleotide. Deamino-NAD+ + H2O <=> AMP + Nicotinate D-ribonucleotide (R03004, EC 3.6.1.22, 3.6.1.9). Catalysed by NAD+ diphosphatase: MDS_2224; nucleoside triphosphate diphosphatase: MDS_3125.
Nicotinamide => Nicotinate. Nicotinamide + H2O <=> Nicotinate + Ammonia (R01268, EC 3.5.1.19). Catalysed by nicotinamidase/pyrazinamidase: MDS_1468.
NAD+ => Nicotinamide D-ribonucleotide. NAD+ + H2O <=> AMP + Nicotinamide D-ribonucleotide (R00103, EC 3.6.1.22, 3.6.1.9). Catalysed by NAD+ diphosphatase: MDS_2224; nucleoside triphosphate diphosphatase: MDS_3125.
Nicotinamide D-ribonucleotide <=> NAD+. ATP + Nicotinamide D-ribonucleotide <=> Diphosphate + NAD+ (R00137, EC 2.7.7.1, 2.7.7.18). Catalysed by nicotinate-nucleotide adenylyltransferase: MDS_4106; HTH-type transcriptional regulator, transcriptional repressor of NAD biosynthesis genes: MDS_1611.
NAD+ => NADP+. ATP + NAD+ <=> ADP + NADP+ (R00104, EC 2.7.1.23). Catalysed by NAD+ kinase: MDS_3224.
NAD+ <=> NADP+. NADPH + NAD+ <=> NADP+ + NADH (R00112, EC 1.6.1.1). Catalysed by NAD(P) transhydrogenase: MDS_1655.
NAD+ => Nicotinamide. NAD+ + Histone N6-acetyl-L-lysine + H2O <=> Nicotinamide + Histone-L-lysine + O-Acetyl-ADP-ribose + H+ (R10633, EC 2.3.1.286). Catalysed by NAD-dependent protein deacetylase/lipoamidase: MDS_0904.
NAD+ => Nicotinamide. NAD+ + Protein N6-acetyl-L-lysine + H2O <=> Nicotinamide + Protein lysine + O-Acetyl-ADP-ribose + H+ (R10634, EC 2.3.1.286). Catalysed by NAD-dependent protein deacetylase/lipoamidase: MDS_0904.
NAD+ <=> NADP+. NADPH + NAD+ + H+ <=> NADP+ + NADH + H+ (R13176, EC 7.1.1.1). Catalysed by proton-translocating NAD(P)+ transhydrogenase subunit alpha: MDS_4761, MDS_4762; proton-translocating NAD(P)+ transhydrogenase subunit beta: MDS_4763.
Nicotinamide D-ribonucleotide => Nicotinate D-ribonucleotide. Nicotinamide D-ribonucleotide + H2O <=> Nicotinate D-ribonucleotide + Ammonia (R02322, EC 3.5.1.42). Catalysed by nicotinamide-nucleotide amidase: MDS_3294, MDS_2458.
Nicotinamide D-ribonucleotide => Nicotinamide-beta-riboside. Nicotinamide D-ribonucleotide + H2O <=> Nicotinamide-beta-riboside + Orthophosphate (R02323, EC 3.1.3.5). Catalysed by 5'-nucleotidase: MDS_2657; 5'/3'-nucleotidase: MDS_3301; 5'-nucleotidase / UDP-sugar diphosphatase: MDS_1089.
Nicotinamide-beta-riboside => Nicotinamide D-ribonucleotide. ATP + Nicotinamide-beta-riboside <=> ADP + Nicotinamide D-ribonucleotide (R02324, EC 2.7.1.22). Catalysed by HTH-type transcriptional regulator, transcriptional repressor of NAD biosynthesis genes: MDS_1611.

[Modules complete in this genome]
NAD biosynthesis, aspartate => quinolinate => NAD (M00115)
